214851.71 (emmamglass/ProbioticsAndWomensHealth): Fatty Acid Degradation
Organism: Subdoligranulum variabile
8 reactions and 9 genes.
The model file names no subsystems; reactions are grouped by the subsystem or pathway that their identifiers have in BiGG, VMH, KEGG or MetaCyc, so a group may be only a fragment of its pathway.
The model names genes by KEGG entries, such as fpa:FPR_29610. These are probably homologs, not this organism's own genes.

1. Butanoyl-CoA:oxygen 2-oxidoreductase, EC 1.3.3.6, 1.3.8.1, 1.3.99.-
   FAD + Butyryl-CoA <-> Crotonyl-CoA + FADH2  (cytosol)
   Genes: fpa:FPR_29610 or boz:DBV39_08730 or fnu:FN1424

2. Probable Enoyl-Coa Hydratase/Isomerase, EC 4.2.1.-, 4.2.1.17, 4.2.1.55
   H2O + Crotonyl-CoA <-> (S)-3-Hydroxybutyryl-CoA  (cytosol)
   Genes: fpa:FPR_29590

3. Lauroyl-CoA:(acceptor) 2,3-oxidoreductase, EC 1.3.3.6, 1.3.99.-, 1.3.99.13
   (2E)-Dodecenoyl-CoA + FADH2 -> Lauroyl-CoA + FAD  (cytosol)
   Genes: boz:DBV39_08730

4. Octanoyl-CoA:oxygen 2-oxidoreductase, EC 1.3.3.6, 1.3.99.-, 1.3.99.13
   (2E)-Octenoyl-CoA + FADH2 -> Octanoyl-CoA + FAD  (cytosol)
   Genes: boz:DBV39_08730

5. Decanoyl-CoA:(acceptor) 2,3-oxidoreductase, EC 1.3.3.6, 1.3.99.-, 1.3.99.13
   (2E)-Decenoyl-CoA + FADH2 -> Decanoyl-CoA + FAD  (cytosol)
   Genes: boz:DBV39_08730

6. primary_alcohol:NAD+ oxidoreductase, EC 1.1.1.1, 1.1.1.71
   1-Alcohol + NAD <-> RCHO + NADH + H+  (cytosol)
   Genes: efl:EF62_0496 or gao:A2G06_10135 or absi:A9CBEGH2_11230

7. Aldehyde:NAD+ oxidoreductase, EC 1.2.1.3, 1.2.1.5
   H2O + NAD + RCHO <-> Fatty acid + NADH + 2 H+  (cytosol)
   Genes: cct:CC1_31970

8. Acetyl-Coa C-Acyltransferase, Putative / 3-Ketoacyl-Coa Thiolase, Putative, EC 2.3.1.9
   2 Acetyl-CoA <-> CoA + Acetoacetyl-CoA  (cytosol)
   Genes: fpra:CG447_01810

Genes: fpa:FPR_29610, boz:DBV39_08730, fnu:FN1424, efl:EF62_0496, gao:A2G06_10135, absi:A9CBEGH2_11230, fpa:FPR_29590, fpra:CG447_01810, cct:CC1_31970